Cardiolipin Biosynthesis CL(18:2(9Z,12Z)/18:1(9Z)/16:1(9Z)/20:4(5Z,8Z,11Z,14Z)) (PW300826)

Organism: Mus musculus
Category: Metabolic
Propagated by homology from PW219115

Reactions among these elements
1. Dihydroxyacetone phosphate + NADH => Glycerol 3-phosphate + NAD; enzyme: Glycerol-3-phosphate dehydrogenase [NAD(+)], cytoplasmic (Gpd1)
2. Linoleoyl-CoA + Glycerol 3-phosphate => Coenzyme A + LysoPA(18:2(9Z,12Z)/0:0); enzyme: Glycerol-3-phosphate acyltransferase (Gpam), glycerol-3-phosphate acyltransferase
3. LysoPA(18:2(9Z,12Z)/0:0) + Oleoyl-CoA => PA(18:2(9Z,12Z)/18:1(9Z)) + Coenzyme A; enzyme: 1-Acyl-sn-glycerol-3-phosphate acyltransferase epsilon (Agpat5)
4. Cytidine triphosphate + PA(18:2(9Z,12Z)/18:1(9Z)) => Pyrophosphate + CDP-DG(18:2(9Z,12Z)/18:1(9Z)); enzyme: Phosphatidate cytidylyltransferase 2 (Cds2)
5. CDP-DG(18:2(9Z,12Z)/18:1(9Z)) + Glycerol 3-phosphate => PGP(18:2(9Z,12Z)/18:1(9Z)) + Cytidine monophosphate; enzyme: CDP-diacylglycerol--glycerol-3-phosphate 3-phosphatidyltransferase, mitochondrial (Pgs1)

Proteins
Glycerol-3-phosphate dehydrogenase [NAD(+)], cytoplasmic (Gpd1, P13707); Glycerol-3-phosphate dehydrogenase [NAD(+)], cytoplasmic (Gpd1, Q5DTS5); 1-Acyl-sn-glycerol-3-phosphate acyltransferase epsilon (Agpat5, Q9D1E8); 1-acyl-sn-glycerol-3-phosphate acyltransferase epsilon (Agpat5, Q8CGN6); Phosphatidate cytidylyltransferase 2 (Cds2, Q99L43); Phosphatidate cytidylyltransferase 2 (Cds2, Q6NSU1); CDP-diacylglycerol--glycerol-3-phosphate 3-phosphatidyltransferase, mitochondrial (Pgs1, Q8BHF7); CDP-diacylglycerol--glycerol-3-phosphate 3-phosphatidyltransferase, mitochondrial (Pgs1, Q8R4R7); Phosphatidylglycerophosphatase and protein-tyrosine phosphatase 1 (Ptpmt1, Q66GT5); Phosphatidylglycerophosphatase and protein-tyrosine phosphatase 1 (Ptpmt1, Q9D622); Glycerol-3-phosphate acyltransferase; Cardiolipin synthase

Genes in the diagram
Gpam, Crls1

Metabolites
CDP-DG(16:1(9Z)/20:4(5Z,8Z,11Z,14Z)); CDP-DG(18:2(9Z,12Z)/18:1(9Z)); Coenzyme A; Cytidine monophosphate; Cytidine triphosphate; Dihydroxyacetone phosphate; Glycerol 3-phosphate; Hydrogen Ion; Linoleoyl-CoA; LysoPA(18:2(9Z,12Z)/0:0); NAD; NADH; Oleoyl-CoA; PA(18:2(9Z,12Z)/18:1(9Z)); PG(16:0/16:0); PGP(18:2(9Z,12Z)/18:1(9Z)); Phosphate; Pyrophosphate; Water

Description
Cardiolipin (CL) is an important component of the inner mitochondrial membrane where it constitutes about 20% of the total lipid composition. It is essential for the optimal function of numerous enzymes that are involved in mitochondrial energy metabolism (Wikipedia). Cardiolipin biosynthesis occurs mainly in the mitochondria, but there also exists an alternative synthesis route for CDP-diacylglycerol that takes place in the endoplasmic reticulum. This second route may supplement this pathway. All membrane-localized enzymes are coloured dark green in the image. First, dihydroxyacetone phosphate (or glycerone phosphate) from glycolysis is used by the cytosolic enzyme glycerol-3-phosphate dehydrogenase [NAD(+)] to synthesize sn-glycerol 3-phosphate. Second, the mitochondrial outer membrane enzyme glycerol-3-phosphate acyltransferase esterifies an acyl-group to the sn-1 position of sn-glycerol 3-phosphate to form 1-acyl-sn-glycerol 3-phosphate (lysophosphatidic acid or LPA). Third, the enzyme 1-acyl-sn-glycerol-3-phosphate acyltransferase converts LPA into phosphatidic acid (PA or 1,2-diacyl-sn-glycerol 3-phosphate) by esterifying an acyl-group to the sn-2 position of the glycerol backbone. PA is then transferred to the inner mitochondrial membrane to continue cardiolipin synthesis. Fourth, magnesium-dependent phosphatidate cytidylyltransferase catalyzes the conversion of PA into CDP-diacylglycerol. Fifth, CDP-diacylglycerol--glycerol-3-phosphate 3-phosphatidyltransferase synthesizes phosphatidylglycerophosphate (PGP). Sixth, phosphatidylglycerophosphatase and protein-tyrosine phosphatase dephosphorylates PGP to form phosphatidylglycerol (PG). Last, cardiolipin synthase catalyzes the synthesis of cardiolipin by transferring a phosphatidyl group from a second CDP-diacylglycerol to PG. It requires a divalent metal cation cofactor.